1912896.5 (emmamglass/ProbioticsAndWomensHealth): Fatty acid biosynthesis
Organism: Bacteroides ovatus
43 reactions and 27 genes.
The model file names no subsystems; reactions are grouped by the subsystem or pathway that their identifiers have in BiGG, VMH, KEGG or MetaCyc, so a group may be only a fragment of its pathway.
The model names genes by KEGG entries, such as boa:Bovatus_01643. These are probably homologs, not this organism's own genes.

1. C-acyltransferase(decarboxylating, oxoacyl- and enoyl-reducing) (rxn31275_c), EC 1.3.1.9, 2.3.1.86
   NAD + Myristoyl-ACP <-> (2E)-Tetradecenoyl-[acp] + NADH + 2 H+  (cytosol)
   Genes: boa:Bovatus_01643 or bxy:BXY_32950

2. C-acyltransferase(decarboxylating, oxoacyl- and enoyl-reducing and (rxn30116_c), EC 1.3.1.10, 2.3.1.85
   NADP + Myristoyl-ACP <-> NADPH + 2 H+ + (2E)-Tetradecenoyl-[acp]  (cytosol)
   Genes: bxy:BXY_32950

3. Fatty-Acid Synthase (rxn31326_c), EC 2.3.1.85, 2.3.1.86, 4.2.1.59
   HMA <-> H2O + (2E)-Tetradecenoyl-[acp]  (cytosol)
   Genes: bxy:BXY_33070 or boa:Bovatus_04068 or col:AM608_06015

4. (3R)-3-Hydroxypalmitoyl-[acyl-carrier-protein]:NADP+ oxidoreductase (rxn31257_c), EC 1.1.1.100, 2.3.1.85, 2.3.1.86
   R-3-hydroxypalmitoyl-acyl-carrierprotein- + NADP + 2 H+ <-> NADPH + 3-oxohexadecanoyl-acp  (cytosol)
   Genes: boa:Bovatus_04082 or fli:Fleli_3714 or acac:EYQ97_10910 or dtn:DTL3_0528 or bxy:BXY_48340 or mut:GVT53_18475

5. 3-oxoacyl-[acyl-carrier-protein] synthase (rxn31276_c), EC 2.3.1.179, 2.3.1.180, 2.3.1.41
   Myristoyl-ACP + Malonyl-acyl-carrierprotein- <-> 3-oxohexadecanoyl-acp + CO2 + ACP  (cytosol)
   Genes: boa:Bovatus_03490 or bdo:EL88_24235 or muh:HYN43_023280 or boa:Bovatus_04081 or bcel:BcellWH2_03909 or aok:A3BBH6_12050

6. Fatty-Acyl-Acp Hydrolase (N-C8:0) (rxn34727_c), EC 3.1.2.-, 3.1.2.14
   Octanoyl-ACP + H2O <-> octanoate + ACP + H+  (cytosol)
   Genes: bxy:BXY_12270

7. Fatty-Acyl-Acp Hydrolase (N-C10:0) (rxn34719_c), EC 3.1.2.-, 3.1.2.14
   Decanoyl-ACP + H2O <-> Decanoate + H+ + ACP  (cytosol)
   Genes: bxy:BXY_12270

8. 3.1.2.21-RXN (rxn37968_c), EC 3.1.2.14
   Dodecanoyl-ACP + H2O <-> ddca + H+ + ACP  (cytosol)
   Genes: bxy:BXY_12270

9. 3-oxo-hexanoyl-[acyl-carrier protein] synthase (rxn38482_c), EC 2.3.1.179, 2.3.1.180, 2.3.1.41
   Butyryl-ACP + Malonyl-acyl-carrierprotein- <-> 3-Oxohexanoyl-[acp] + CO2 + ACP  (cytosol)
   Genes: boa:Bovatus_03490 or bdo:EL88_24235 or muh:HYN43_023280 or boa:Bovatus_04081 or bcel:BcellWH2_03909 or aok:A3BBH6_12050

10. 3-Hydroxyhexanoyl-[Acyl-Carrier Protein] Reductase (rxn38484_c), EC 1.1.1.100, 2.3.1.85, 2.3.1.86
   D-3-Hydroxyhexanoyl-[acp] + NADP <-> NADPH + 3-Oxohexanoyl-[acp]  (cytosol)
   Genes: boa:Bovatus_04082 or fli:Fleli_3714 or acac:EYQ97_10910 or dtn:DTL3_0528 or bxy:BXY_48340 or mut:GVT53_18475

11. 3-oxo-decanoyl-[acyl-carrier protein] synthase (rxn38486_c), EC 2.3.1.179, 2.3.1.180, 2.3.1.41
   Octanoyl-ACP + Malonyl-acyl-carrierprotein- <-> 3-oxodecanoyl-acp + CO2 + ACP  (cytosol)
   Genes: boa:Bovatus_03490 or bdo:EL88_24235 or muh:HYN43_023280 or boa:Bovatus_04081 or bcel:BcellWH2_03909 or aok:A3BBH6_12050

12. (3R)-3-Hydroxydecanoyl-[acyl-carrier-protein]:NADP+ oxidoreductase (rxn31255_c), EC 1.1.1.100, 2.3.1.85, 2.3.1.86
   (R)-3-Hydroxydecanoyl-[acyl-carrier protein] + NADP <-> NADPH + H+ + 3-oxodecanoyl-acp  (cytosol)
   Genes: boa:Bovatus_04082 or fli:Fleli_3714 or acac:EYQ97_10910 or dtn:DTL3_0528 or bxy:BXY_48340 or mut:GVT53_18475

13. Beta-Ketoacyl-Acp Synthetase (rxn38490_c), EC 2.3.1.179, 2.3.1.180, 2.3.1.41
   Dodecanoyl-ACP + Malonyl-acyl-carrierprotein- <-> 3-oxotetradecanoyl-acp + CO2 + ACP  (cytosol)
   Genes: boa:Bovatus_03490 or bdo:EL88_24235 or muh:HYN43_023280 or boa:Bovatus_04081 or bcel:BcellWH2_03909 or aok:A3BBH6_12050

14. 3-Oxo-Meristoyl-[Acyl-Carrier Protein] Reductase (rxn38492_c), EC 1.1.1.100, 2.3.1.85, 2.3.1.86
   NADP + HMA <-> NADPH + 3-oxotetradecanoyl-acp  (cytosol)
   Genes: boa:Bovatus_04082 or fli:Fleli_3714 or acac:EYQ97_10910 or dtn:DTL3_0528 or bxy:BXY_48340 or mut:GVT53_18475

15. 3-oxo-octanoyl-[acyl-carrier protein] synthase (rxn38485_c), EC 2.3.1.179, 2.3.1.180, 2.3.1.41
   Hexanoyl-ACP + H+ + Malonyl-acyl-carrierprotein- <-> 3-oxooctanoyl-acp + CO2 + ACP  (cytosol)
   Genes: boa:Bovatus_03490 or bdo:EL88_24235 or muh:HYN43_023280 or boa:Bovatus_04081 or bcel:BcellWH2_03909 or aok:A3BBH6_12050

16. (3R)-3-Hydroxyoctanoyl-[acyl-carrier-protein]:NADP+ oxidoreductase (rxn31256_c), EC 1.1.1.100, 2.3.1.85, 2.3.1.86
   (R)-3-Hydroxyoctanoyl-[acyl-carrier protein] + NADP <-> NADPH + H+ + 3-oxooctanoyl-acp  (cytosol)
   Genes: boa:Bovatus_04082 or fli:Fleli_3714 or acac:EYQ97_10910 or dtn:DTL3_0528 or bxy:BXY_48340 or mut:GVT53_18475

17. Acetoacetyl-[Acyl-Carrier Protein] Synthase (rxn37965_c), EC 2.3.1.179, 2.3.1.180, 2.3.1.41
   Acetyl-ACP + Malonyl-acyl-carrierprotein- <-> Acetoacetyl-ACP + CO2 + ACP  (cytosol)
   Genes: boa:Bovatus_03490 or bdo:EL88_24235 or muh:HYN43_023280 or boa:Bovatus_04081 or bcel:BcellWH2_03909 or aok:A3BBH6_12050

18. (3R)-3-Hydroxybutanoyl-[acyl-carrier protein]:NADP+ oxidoreductase (rxn31254_c), EC 1.1.1.100, 2.3.1.85, 2.3.1.86
   (R)-3-Hydroxybutanoyl-[acyl-carrier protein] + NADP <-> NADPH + Acetoacetyl-ACP  (cytosol)
   Genes: boa:Bovatus_04082 or fli:Fleli_3714 or acac:EYQ97_10910 or dtn:DTL3_0528 or bxy:BXY_48340 or mut:GVT53_18475

19. 3-oxo-dodecanoyl-[acyl-carrier protein] synthase (rxn38487_c), EC 2.3.1.179, 2.3.1.180, 2.3.1.41
   Decanoyl-ACP + Malonyl-acyl-carrierprotein- <-> 3-oxododecanoyl-acp + CO2 + ACP  (cytosol)
   Genes: boa:Bovatus_03490 or bdo:EL88_24235 or muh:HYN43_023280 or boa:Bovatus_04081 or bcel:BcellWH2_03909 or aok:A3BBH6_12050

20. 3-Oxo-Dodecanoyl-[Acyl-Carrier Protein] Reductase (rxn38489_c), EC 1.1.1.100, 2.3.1.85, 2.3.1.86
   D-3-Hydroxydodecanoyl-[acp] + NADP <-> NADPH + 3-oxododecanoyl-acp  (cytosol)
   Genes: boa:Bovatus_04082 or fli:Fleli_3714 or acac:EYQ97_10910 or dtn:DTL3_0528 or bxy:BXY_48340 or mut:GVT53_18475

21. 3-Oxoacyl-[Acyl-Carrier-Protein] Synthase Homolog (rxn30096_c), EC 2.3.1.-, 2.3.1.179, 2.3.1.41
   hexadecanoyl-acp + H+ + Malonyl-acyl-carrierprotein- <-> 3-Oxostearoyl-[acp] + CO2 + ACP  (cytosol)
   Genes: boa:Bovatus_03490 or bdo:EL88_24235 or muh:HYN43_023280 or boa:Bovatus_04081 or bcel:BcellWH2_03909 or aok:A3BBH6_12050

22. FabD (rxn30156_c), EC 2.3.1.39, 2.3.1.85, 2.3.1.86
   Malonyl-CoA + H+ + ACP <-> CoA + Malonyl-acyl-carrierprotein-  (cytosol)
   Genes: boa:Bovatus_00831

23. Oleoyl-[acyl-carrier-protein] hydrolase (rxn06033_c), EC 2.3.1.85, 3.1.2.14
   H2O + hexadecanoyl-acp <-> Palmitate + ACP  (cytosol)

24. Acyl-Coenzyme A Ligase (rxn37337_c), EC 6.2.1.3
   Palmitate + ATP + CoA -> Palmitoyl-CoA + PPi + AMP + H+  (cytosol)
   Genes: boa:Bovatus_00352 or boa:Bovatus_00959 or bxy:BXY_11300 or cdy:F3K33_18190 or bli:BL01325 or boa:Bovatus_03664

25. Fatty-Acid Synthase (rxn31323_c), EC 2.3.1.85, 2.3.1.86, 4.2.1.58
   (R)-3-Hydroxyoctanoyl-[acyl-carrier protein] <-> H2O + (2E)-Octenoyl-[acp]  (cytosol)
   Genes: bxy:BXY_33070 or boa:Bovatus_04068 or col:AM608_06015

26. Trans Oct-2-Enoyl-[Acp] Reductase (rxn25746_c), EC 1.3.1.9, 2.3.1.86
   NAD + Octanoyl-ACP <-> (2E)-Octenoyl-[acp] + NADH + H+  (cytosol)
   Genes: boa:Bovatus_01643 or bxy:BXY_32950

27. Enoyl-[Acyl-Carrier-Protein] Reductase (Nadph) (N-C8:0) (rxn34718_c), EC 1.3.1.10, 1.3.1.39, 2.3.1.85
   NADPH + H+ + (2E)-Octenoyl-[acp] <-> NADP + Octanoyl-ACP  (cytosol)
   Genes: bxy:BXY_32950

28. Fatty-Acid Synthase (rxn31322_c), EC 2.3.1.85, 2.3.1.86, 4.2.1.58
   D-3-Hydroxyhexanoyl-[acp] <-> H2O + (2E)-Hexenoyl-[acp]  (cytosol)
   Genes: bxy:BXY_33070 or boa:Bovatus_04068 or col:AM608_06015

29. Trans Hex-2-Enoyl-[Acp]-Reductase (rxn25745_c), EC 1.3.1.9, 2.3.1.86
   NAD + Hexanoyl-ACP <-> (2E)-Hexenoyl-[acp] + NADH + H+  (cytosol)
   Genes: boa:Bovatus_01643 or bxy:BXY_32950

30. Enoyl-[Acyl-Carrier-Protein] Reductase (Nadph) (N-C6:0) (rxn34717_c), EC 1.3.1.10, 1.3.1.39, 2.3.1.85
   NADPH + H+ + (2E)-Hexenoyl-[acp] <-> NADP + Hexanoyl-ACP  (cytosol)
   Genes: bxy:BXY_32950

31. Fatty-Acid Synthase (rxn31324_c), EC 2.3.1.85, 2.3.1.86, 4.2.1.58
   (R)-3-Hydroxydecanoyl-[acyl-carrier protein] <-> H2O + H+ + (2E)-Decenoyl-[acp]  (cytosol)
   Genes: bxy:BXY_33070 or boa:Bovatus_04068 or col:AM608_06015

32. 2enoyl-acp reductase (c10:0) (rxn31272_c), EC 1.3.1.9, 2.3.1.86
   NAD + Decanoyl-ACP <-> (2E)-Decenoyl-[acp] + NADH + 2 H+  (cytosol)
   Genes: boa:Bovatus_01643 or bxy:BXY_32950

33. Enoyl-[Acyl-Carrier-Protein] Reductase (Nadph) (N-C10:0) (rxn34709_c), EC 1.3.1.10, 2.3.1.85
   NADPH + 2 H+ + (2E)-Decenoyl-[acp] <-> NADP + Decanoyl-ACP  (cytosol)
   Genes: bxy:BXY_32950

34. Crotonoyl-[Acyl-Carrier-Protein] Hydratase (rxn31321_c), EC 4.2.1.58
   (R)-3-Hydroxybutanoyl-[acyl-carrier protein] <-> H2O + But-2-enoyl-[acyl-carrier protein]  (cytosol)
   Genes: bxy:BXY_33070 or boa:Bovatus_04068 or col:AM608_06015

35. 2enoyl-acp reductase (c4:0) (rxn31253_c), EC 1.3.1.9, 2.3.1.86
   NAD + Butyryl-ACP <-> But-2-enoyl-[acyl-carrier protein] + NADH + 2 H+  (cytosol)
   Genes: boa:Bovatus_01643 or bxy:BXY_32950

36. Enoyl-[Acyl-Carrier-Protein] Reductase (Nadph) (N-C4:0) (rxn34716_c), EC 1.3.1.10
   NADPH + 2 H+ + But-2-enoyl-[acyl-carrier protein] <-> NADP + Butyryl-ACP  (cytosol)
   Genes: bxy:BXY_32950

37. Fatty-Acid Synthase (rxn31325_c), EC 2.3.1.85, 2.3.1.86, 4.2.1.58
   D-3-Hydroxydodecanoyl-[acp] <-> H2O + (2E)-Dodecenoyl-[acp]  (cytosol)
   Genes: bxy:BXY_33070 or boa:Bovatus_04068 or col:AM608_06015

38. Trans Dodec-2-Enoyl-[Acp] Reductase (rxn25749_c), EC 1.3.1.9, 2.3.1.86
   NAD + Dodecanoyl-ACP <-> (2E)-Dodecenoyl-[acp] + NADH + 2 H+  (cytosol)
   Genes: boa:Bovatus_01643 or bxy:BXY_32950

39. Enoyl-[Acyl-Carrier-Protein] Reductase (Nadph) (N-C12:0) (rxn34710_c), EC 1.3.1.10, 1.3.1.39, 2.3.1.85
   NADPH + 2 H+ + (2E)-Dodecenoyl-[acp] <-> NADP + Dodecanoyl-ACP  (cytosol)
   Genes: bxy:BXY_32950

40. Fatty-Acid Synthase (rxn31327_c), EC 2.3.1.85, 2.3.1.86, 4.2.1.61
   2 H+ + R-3-hydroxypalmitoyl-acyl-carrierprotein- <-> H2O + (2E)-Hexadecenoyl-[acp]  (cytosol)
   Genes: bxy:BXY_33070 or boa:Bovatus_04068 or col:AM608_06015

41. 2enoyl-acp reductase (c16:0) (rxn31277_c), EC 1.3.1.9, 2.3.1.86
   NAD + hexadecanoyl-acp <-> (2E)-Hexadecenoyl-[acp] + NADH + H+  (cytosol)
   Genes: boa:Bovatus_01643 or bxy:BXY_32950

42. Hexadecanoyl-[Acyl-Carrier Protein:Malonyl-Coa (rxn31887_c), EC 1.3.1.10, 2.3.1.85
   NADPH + H+ + (2E)-Hexadecenoyl-[acp] <-> NADP + hexadecanoyl-acp  (cytosol)
   Genes: bxy:BXY_32950

43. ACCOACr (rxn38011_c), EC 6.4.1.2
   ATP + Acetyl-CoA + H2CO3 -> ADP + Phosphate + H+ + Malonyl-CoA  (cytosol)
   Genes: boa:Bovatus_01493 or boa:Bovatus_01938